UO_31 (SysBioChalmers/EnzymeConstrained_humanModels): Beta oxidation of di-unsaturated fatty acids (n-6) (mitochondrial)
Organism: Homo sapiens
19 reactions and 15 genes.

1. HMR_3275, EC 1.3.8.7, 1.3.8.8, 1.3.8.9, 1.3.99.-
   FAD + linoleoyl-CoA -> FADH2 + trans,cis,cis-2,9,12-octadecatrienoyl-CoA  (mitochondria)
   Genes: ACADVL or ACADM or ACAD9
   Evidence: PMID 8973539, 10407780, 11356167

2. HMR_3277, EC 4.2.1.17
   H2O + trans,cis,cis-2,9,12-octadecatrienoyl-CoA -> (3S)-3-hydroxylinoleoyl-CoA  (mitochondria)
   Genes: HADHA and EHHADH and ECHS1
   Evidence: PMID 9920399, 10407780, 7923814, 9568246

3. HMR_3278, EC 1.1.1.35, 1.1.1.211
   (3S)-3-hydroxylinoleoyl-CoA + NAD+ -> 3-oxolinoleoyl-CoA + H+ + NADH  (mitochondria)
   Genes: HSD17B10 and HADHA and HADH
   Evidence: PMID 7846063

4. HMR_3279, EC 2.3.1.16, 1.1.1.211
   3-oxolinoleoyl-CoA + CoA -> acetyl-CoA + cis,cis-palmito-7,10-dienoyl-CoA  (mitochondria)
   Genes: HADHA and HADHB and ACAA2
   Evidence: PMID 10407780, 9920399, 7923814, 9568246

5. HMR_3280, EC 1.3.8.7, 1.3.8.8, 1.3.8.9, 1.3.99.-
   cis,cis-palmito-7,10-dienoyl-CoA + FAD -> FADH2 + trans,cis,cis-2,7,10-hexadecatrienoyl-CoA  (mitochondria)
   Genes: ACADVL or ACADM or ACAD9
   Evidence: PMID 8973539, 10407780, 11356167

6. HMR_3281, EC 4.2.1.17
   H2O + trans,cis,cis-2,7,10-hexadecatrienoyl-CoA -> (3S)-3-hydroxy-cis,cis-palmito-7,10-dienoyl-CoA  (mitochondria)
   Genes: HADHA and EHHADH and ECHS1
   Evidence: PMID 9920399, 9568246, 7923814, 10407780, 7775433

7. HMR_3282, EC 1.1.1.35, 1.1.1.211
   (3S)-3-hydroxy-cis,cis-palmito-7,10-dienoyl-CoA + NAD+ -> 3-oxo-cis,cis-7,10-hexadecadienoyl-CoA + H+ + NADH  (mitochondria)
   Genes: HSD17B10 and HADHA and HADH
   Evidence: PMID 10407780, 7775433

8. HMR_3283, EC 2.3.1.16, 1.1.1.211
   3-oxo-cis,cis-7,10-hexadecadienoyl-CoA + CoA -> acetyl-CoA + cis,cis-myristo-5,8-dienoyl-CoA  (mitochondria)
   Genes: HADHA and HADHB and ACAA2
   Evidence: PMID 10407780, 9568246, 7923814, 9920399, 7775433

9. HMR_3284, EC 1.3.8.7, 1.3.8.8, 1.3.8.9, 1.3.99.-
   cis,cis-myristo-5,8-dienoyl-CoA + FAD -> FADH2 + trans-2-cis,cis-5,8-tetradecatrienoyl-CoA  (mitochondria)
   Genes: ACADVL or ACADM or ACAD9
   Evidence: PMID 8973539, 10407780, 11356167

10. HMR_3285, EC 4.2.1.17
   H2O + trans-2-cis,cis-5,8-tetradecatrienoyl-CoA -> 3(S)-hydroxy-(5Z,8Z)-tetradecadienoyl-CoA  (mitochondria)
   Genes: HADHA and EHHADH and ECHS1

11. HMR_3286, EC 1.1.1.35, 1.1.1.211
   3(S)-hydroxy-(5Z,8Z)-tetradecadienoyl-CoA + NAD+ -> 3-oxo-cis,cis-5,8-tetradecadienoyl-CoA + H+ + NADH  (mitochondria)
   Genes: HSD17B10 and HADHA and HADH

12. HMR_3287, EC 2.3.1.16, 1.1.1.211
   3-oxo-cis,cis-5,8-tetradecadienoyl-CoA + CoA -> acetyl-CoA + cis,cis-3,6-dodecadienoyl-CoA  (mitochondria)
   Genes: HADHA and HADHB and ACAA2

13. HMR_3288, EC 5.3.3.8, 5.3.3.-
   cis,cis-3,6-dodecadienoyl-CoA -> trans,cis-lauro-2,6-dienoyl-CoA  (mitochondria)
   Genes: ECH1 or EHHADH or ECI1 or ECI2
   Evidence: PMID 10407780

14. HMR_3290, EC 4.2.1.17
   H2O + trans,cis-lauro-2,6-dienoyl-CoA -> (3S)-3-hydroxydodec-cis-6-enoyl-CoA  (mitochondria)
   Genes: HADHA and EHHADH and ECHS1
   Evidence: PMID 9920399, 10407780, 7923814, 9568246

15. HMR_3292, EC 1.1.1.35, 1.1.1.211
   (3S)-3-hydroxydodec-cis-6-enoyl-CoA + NAD+ -> 3-oxolaur-6-cis-enoyl-CoA + H+ + NADH  (mitochondria)
   Genes: HSD17B10 and HADHA and HADH

16. HMR_3293, EC 2.3.1.16, 1.1.1.211
   3-oxolaur-6-cis-enoyl-CoA + CoA -> 4-cis-decenoyl-CoA + acetyl-CoA  (mitochondria)
   Genes: HADHA and HADHB and ACAA2
   Evidence: PMID 7923814, 9920399, 10407780, 9568246

17. HMR_3294, EC 1.3.8.7, 1.3.8.8, 1.3.8.9, 1.3.99.-
   4-cis-decenoyl-CoA + FAD -> 2-trans-4-cis-decadienoyl-CoA + FADH2  (mitochondria)
   Genes: ACADVL or ACADM or ACAD9
   Evidence: PMID 8973539, 10407780, 11356167

18. 2, 4-Dienoyl Coenzyme A Reductase (NADPH) (HMR_3296), EC 1.3.1.34
   2-trans-4-cis-decadienoyl-CoA + H+ + NADH -> NAD+ + trans-3-decenoyl-CoA  (mitochondria)
   Genes: DECR1 or DECR2
   Evidence: PMID 7775433, 11356164

19. HMR_3298, EC 5.3.3.8
   (2E)-decenoyl-CoA <-> trans-3-decenoyl-CoA  (mitochondria)
   Genes: ECI1 or ECI2
   Evidence: PMID 11356164, 7775433

Genes: ACADVL, ACADM, ACAD9, HADHA, EHHADH, ECHS1, HSD17B10, HADH, HADHB, ACAA2, ECH1, ECI1, ECI2, DECR1, DECR2